One subsystem of Model Exported from COBRA Toolbox (emilpaulitz/PCM), a genome-scale metabolic model of an organism or community that the file does not name: 15 reactions and 10 genes.

1. Diffusion of selenate (analogously to SO4)
   Selenate [cytosol] ⇌ Selenate [chloroplast]

2. ATP:selenate adenylyltransferase, EC 2.7.7.4
   Adenosine 5-triphosphate + H+, proton + Selenate → Diphosphate, Pyrophosphate + Adenylyl selenate  (chloroplast)
   Genes: At1g19920 or At3g22890 or At4g14680 or At5g43780
   Note: Imported from aragem model, gpr from Uniprot

3. hydrogen selenide:NADP+ oxidoreductase, EC 1.8.1.9
   3 NADPH + 5 H+, proton + Selenite → 3 H2O, water + 3 NADP+ + Hydrogen selenide  (chloroplast)
   Genes: ATN13_2G40710

4. Hydrogen-sulfide:ferredoxin oxidoreductase, EC 1.8.7.1
   3 H2O, water + 6 Oxidized ferredoxin + Hydrogen selenide ⇌ 8 H+, proton + 6 Reduced ferredoxin + Selenite  (chloroplast)
   Genes: ATN13_5G13420

5. L-selenocysteine selenide-lyase (L-alanine-forming), EC 4.4.1.16
   NADH + H+, proton + L-Selenocysteine ⇌ NAD+ + L-Alanine + Hydrogen selenide  (chloroplast)
   Genes: ATN13_1G17410

6. O3-Acetyl-L-serine acetate-lyase (adding hydrogen sulfide), EC 2.5.1.47
   O-Acetyl-L-serine + Hydrogen selenide → Acetate + H+, proton + L-Selenocysteine  (chloroplast)
   Genes: ATN13_2G42840

7. S-adenosyl-L-methionine:thiol S-methyltransferase, EC 2.1.1.9
   S-Adenosylmethionine + L-Selenocysteine ⇌ Adenosylhomocysteine + H+, proton + Se-Methyl-L-selenocysteine  (chloroplast)

8. S-adenosyl-L-methionine:methaneselenol Se-methyltransferase, EC 2.1.1.-
   S-Adenosylmethionine + Methaneselenol ⇌ Adenosylhomocysteine + H+, proton + Dimethyl selenide  (chloroplast)

9. Se-methyl-L-selenocysteine methaneselenol-lyase (deaminating; pyruvate-forming), EC 4.4.1.1, 4.4.1.13
   H2O, water + Se-Methyl-L-selenocysteine → Ammonia + Pyruvate + Methaneselenol  (chloroplast)
   Genes: At3g57050

10. plant cystathionine gamma-synthase, EC 2.5.1.48
   O-Phosphohomoserine + L-Selenocysteine → Orthophosphate + L-Selenocystathionine  (chloroplast)
   Genes: At3g01120

11. selenocystathionine L-homocysteine-lyase (deaminating), EC 4.4.1.13
   H2O, water + L-Selenocystathionine → Ammonia + Pyruvate + Selenohomocysteine  (chloroplast)
   Genes: At3g57050

12. Transport of Selenohomocysteine
   Selenohomocysteine [chloroplast] → Selenohomocysteine [cytosol]

Boundary reactions, cytosol, both ways: Selenate.

Boundary reactions, cytosol, leaves the system: Selenohomocysteine.

Boundary reactions, chloroplast, leaves the system: Dimethyl selenide.

Genes: ATN13_2G40710, ATN13_5G13420, ATN13_2G42840, ATN13_1G17410, At1g19920, At3g22890, At4g14680, At5g43780, At3g57050, At3g01120

Subsystem: Selenocompound metabolism